Thermus thermophilus HB8 SEED model (ModelSEED/ProjectNotebooks): Exchange and demand reactions
Organism: Thermus thermophilus HB8
71 reactions.

Boundary reactions, extracellular, both ways: BIOT; L-Methionine S-oxide; Urea; Thiamin; Na+; met-L-ala-L; L-Isoleucine; meso-2,6-Diaminopimelate; Maltose; Ca2+; Vitamin B12r; H2O; ala-L-glu-L; gly-asp-L; Gly-Cys; Fumarate; gly-pro-L; L-Methionine; Sulfate; Succinate; Thyminose; Amylotriose; Gly-Phe; D-Ribose; Uracil; Ferrichrome; Vitamin B12; L-Valine; Phosphate; Gly-Tyr; NH3; D-Methionine; Fe2+; Mn2+; Gly-Met; Mg; ala-L-Thr-L; Citrate; H+; Zn2+; Gly-Leu; Co2+; Gly-Gln; L-Leucine; Ala-Leu; O2; Cu2+; Glycine; Cd2+; Molybdate; Cbl; Hg2+; CO2; L-alanylglycine; K+; L-methionine R-oxide; Ala-His; Glycerol-3-phosphate; Spermidine; Fe(III)dicitrate; ala-L-asp-L; Cl-; gly-glu-L; Maltohexaose; gly-asn-L; fe3; Putrescine; Pb; Cys-Gly; Ala-Gln.
Boundary reactions, cytosol, both ways: Biomass.